Cardiolipin Biosynthesis CL(20:5(5Z,8Z,11Z,14Z,17Z)/18:2(9Z,12Z)/18:0/16:0) (SMP0325104)

Organism: Mus musculus
Category: Metabolite Pathway / Metabolic

Summary:
Cardiolipin (CL) is an important component of the inner mitochondrial membrane where it constitutes about 20% of the total lipid composition. It is essential for the optimal function of numerous enzymes that are involved in mitochondrial energy metabolism (Wikipedia). Cardiolipin biosynthesis occurs mainly in the mitochondria, but there also exists an alternative synthesis route for CDP-diacylglycerol that takes place in the endoplasmic reticulum. This second route may supplement this pathway. All membrane-localized enzymes are coloured dark green in the image. First, dihydroxyacetone phosphate (or glycerone phosphate) from glycolysis is used by the cytosolic enzyme glycerol-3-phosphate dehydrogenase [NAD(+)] to synthesize sn-glycerol 3-phosphate. Second, the mitochondrial outer membrane enzyme glycerol-3-phosphate acyltransferase esterifies an acyl-group to the sn-1 position of sn-glycerol 3-phosphate to form 1-acyl-sn-glycerol 3-phosphate (lysophosphatidic acid or LPA). Third, the enzyme 1-acyl-sn-glycerol-3-phosphate acyltransferase converts LPA into phosphatidic acid (PA or 1,2-diacyl-sn-glycerol 3-phosphate) by esterifying an acyl-group to the sn-2 position of the glycerol backbone. PA is then transferred to the inner mitochondrial membrane to continue cardiolipin synthesis. Fourth, magnesium-dependent phosphatidate cytidylyltransferase catalyzes the conversion of PA into CDP-diacylglycerol. Fifth, CDP-diacylglycerol--glycerol-3-phosphate 3-phosphatidyltransferase synthesizes phosphatidylglycerophosphate (PGP). Sixth, phosphatidylglycerophosphatase and protein-tyrosine phosphatase dephosphorylates PGP to form phosphatidylglycerol (PG). Last, cardiolipin synthase catalyzes the synthesis of cardiolipin by transferring a phosphatidyl group from a second CDP-diacylglycerol to PG. It requires a divalent metal cation cofactor.

Reactions among these elements:
1. Dihydroxyacetone phosphate + NADH => Glycerol 3-phosphate + NAD; catalyst: Glycerol-3-phosphate dehydrogenase [NAD(+)], cytoplasmic (Gpd1)
2. Eicosapentaenoyl-CoA + Glycerol 3-phosphate => Coenzyme A + LysoPA(20:5(5Z,8Z,11Z,14Z,17Z)/0:0); catalyst: Glycerol-3-phosphate acyltransferase (Gpam)

Proteins:
Glycerol-3-phosphate dehydrogenase [NAD(+)], cytoplasmic (Gpd1, P13707); Glycerol-3-phosphate dehydrogenase [NAD(+)], cytoplasmic (Gpd1, Q5DTS5); 1-Acyl-sn-glycerol-3-phosphate acyltransferase epsilon (Agpat5, Q9D1E8); 1-acyl-sn-glycerol-3-phosphate acyltransferase epsilon (Agpat5, Q8CGN6); Phosphatidate cytidylyltransferase 2 (Cds2, Q99L43); Phosphatidate cytidylyltransferase 2 (Cds2, Q6NSU1); CDP-diacylglycerol--glycerol-3-phosphate 3-phosphatidyltransferase, mitochondrial (Pgs1, Q8BHF7); CDP-diacylglycerol--glycerol-3-phosphate 3-phosphatidyltransferase, mitochondrial (Pgs1, Q8R4R7); Phosphatidylglycerophosphatase and protein-tyrosine phosphatase 1 (Ptpmt1, Q66GT5); Phosphatidylglycerophosphatase and protein-tyrosine phosphatase 1 (Ptpmt1, Q9D622); Glycerol-3-phosphate acyltransferase; Cardiolipin synthase

Genes in the diagram:
Gpam, Crls1

Metabolites:
CDP-DG(18:0/16:0); Coenzyme A; Cytidine monophosphate; Cytidine triphosphate; Dihydroxyacetone phosphate; Eicosapentaenoyl-CoA; Glycerol 3-phosphate; Hydrogen Ion; Linoleoyl-CoA; LysoPA(20:5(5Z,8Z,11Z,14Z,17Z)/0:0); NAD; NADH; PA(20:5(5Z,8Z,11Z,14Z,17Z)/18:2(9Z,12Z)); PG(16:0/16:0); Phosphate; Pyrophosphate; Water

References:
PMID 3027100, PMID 3755721, PMID 3015943, PMID 1721057, PMID 16682971, PMID 16141072